Biosynthesis of secondary metabolites - Nocardioides anomalus (part 2 of 3)
KEGG pathway nano01110
Organism: Nocardioides anomalus (Prokaryotes > Bacteria > Actinomycetota > Nocardioides)
Genes are placed on KEGG's reference pathway by orthology. The organism may not use every step.
Only part of this genome's gene assignments is listed here.

Trehalose biosynthesis, D-glucose-1P => trehalose (module M00565, partly present):
2. ADP-glucose <=> Amylose. Reaction R02421.
3. Amylose <=> Starch (R02110, EC 2.4.1.18). Catalysed by 1,4-alpha-glucan branching enzyme: glgB (G5V58_14280).
4. Starch <=> Maltodextrin. Starch + n H2O <=> (n+1) Maltodextrin (R11261, EC 3.2.1.68). Catalysed by isoamylase: glgX (G5V58_14235).
5. Maltodextrin <=> 1-alpha-D-[(1->4)-alpha-D-Glucosyl](n-1)-alpha-D-glucopyranoside (R01824, EC 5.4.99.15). Catalysed by (1->4)-alpha-D-glucan 1-alpha-D-glucosylmutase: treY (G5V58_21425).
6. 1-alpha-D-[(1->4)-alpha-D-Glucosyl](n-1)-alpha-D-glucopyranoside <=> alpha,alpha-Trehalose. 1-alpha-D-[(1->4)-alpha-D-Glucosyl](n-1)-alpha-D-glucopyranoside + H2O <=> alpha,alpha-Trehalose + Maltodextrin (R11256, EC 3.2.1.141). Catalysed by maltooligosyltrehalose trehalohydrolase: treZ (G5V58_21430).

Phenylalanine biosynthesis, chorismate => phenylpyruvate => phenylalanine (module M00024, partly present):
1. Chorismate <=> Prephenate (R01715, EC 5.4.99.5). Catalysed by chorismate mutase: aroH (G5V58_12040).
2. Prephenate <=> Phenylpyruvate. Prephenate <=> Phenylpyruvate + H2O + CO2 (R01373, EC 4.2.1.51). Catalysed by prephenate dehydratase: G5V58_23550.
3. Phenylpyruvate <=> L-Phenylalanine. L-Phenylalanine + 2-Oxoglutarate <=> Phenylpyruvate + L-Glutamate (R00694, EC 2.6.1.9). Catalysed by histidinol-phosphate aminotransferase: G5V58_07280, hisC.

dTDP-L-Rha biosynthesis, Glc-1P => dTDP-L-Rha (module M00793, partly present):
1. D-Glucose 1-phosphate <=> dTDP-glucose. dTTP + D-Glucose 1-phosphate <=> Diphosphate + dTDP-glucose (R02328, EC 2.7.7.24). Catalysed by glucose-1-phosphate thymidylyltransferase: rfbA (G5V58_19450).
2. dTDP-glucose <=> dTDP-4-oxo-6-deoxy-D-glucose. dTDP-glucose <=> dTDP-4-oxo-6-deoxy-D-glucose + H2O (R06513, EC 4.2.1.46). Catalysed by dTDP-glucose 4,6-dehydratase: rfbB (G5V58_19455).
3. dTDP-4-oxo-6-deoxy-D-glucose <=> dTDP-4-dehydro-beta-L-rhamnose. Reaction R06514.
4. dTDP-4-dehydro-beta-L-rhamnose <=> dTDP-L-rhamnose. Reaction R02777.

Further reactions:
Obtusifoliol <=> 4alpha-Methyl-5alpha-ergosta-8,14,24(28)-trien-3beta-ol. Obtusifoliol + 3 [Reduced NADPH---hemoprotein reductase] + 3 Oxygen <=> 4alpha-Methyl-5alpha-ergosta-8,14,24(28)-trien-3beta-ol + Formate + 3 [Oxidized NADPH---hemoprotein reductase] + 4 H2O (R05731, EC 1.14.14.154). Catalysed by sterol 14alpha-demethylase: G5V58_09230.
Lanosterol <=> 4,4-Dimethyl-5alpha-cholesta-8,14,24-trien-3beta-ol. Lanosterol + 3 [Reduced NADPH---hemoprotein reductase] + 3 Oxygen <=> 4,4-Dimethyl-5alpha-cholesta-8,14,24-trien-3beta-ol + Formate + 3 [Oxidized NADPH---hemoprotein reductase] + 4 H2O (R05640, EC 1.14.14.154). Catalysed by sterol 14alpha-demethylase: G5V58_09230.
OPC8-CoA <=> trans-2-Enoyl-OPC8-CoA. OPC8-CoA + FAD <=> trans-2-Enoyl-OPC8-CoA + FADH2 (R07888, EC 1.3.3.6). Catalysed by acyl-CoA oxidase: G5V58_24700.
3-Oxo-OPC8-CoA <=> OPC6-CoA. OPC6-CoA + Acetyl-CoA <=> CoA + 3-Oxo-OPC8-CoA (R07891, EC 2.3.1.16). Catalysed by acetyl-CoA acyltransferase: G5V58_09840, G5V58_09910, G5V58_19080, G5V58_19185, G5V58_22635.
OPC6-CoA <=> trans-2-Enoyl-OPC6-CoA. OPC6-CoA + FAD <=> trans-2-Enoyl-OPC6-CoA + FADH2 (R07892, EC 1.3.3.6). Catalysed by acyl-CoA oxidase: G5V58_24700.
3-Oxo-OPC6-CoA <=> OPC4-CoA. OPC4-CoA + Acetyl-CoA <=> CoA + 3-Oxo-OPC6-CoA (R07895, EC 2.3.1.16). Catalysed by acetyl-CoA acyltransferase: G5V58_09840, G5V58_09910, G5V58_19080, G5V58_19185, G5V58_22635.
OPC4-CoA <=> trans-2-Enoyl-OPC4-CoA. OPC4-CoA + FAD <=> trans-2-Enoyl-OPC4-CoA + FADH2 (R07896, EC 1.3.3.6). Catalysed by acyl-CoA oxidase: G5V58_24700.
3-Oxo-OPC4-CoA <=> (+)-7-Isojasmonic acid CoA. (+)-7-Isojasmonic acid CoA + Acetyl-CoA <=> CoA + 3-Oxo-OPC4-CoA (R07899, EC 2.3.1.16). Catalysed by acetyl-CoA acyltransferase: G5V58_09840, G5V58_09910, G5V58_19080, G5V58_19185, G5V58_22635.
Geranylgeranyl diphosphate <=> Prephytoene diphosphate. 2 Geranylgeranyl diphosphate <=> Diphosphate + Prephytoene diphosphate (R02065, EC 2.5.1.32). Catalysed by 15-cis-phytoene synthase: G5V58_16735.
Prephytoene diphosphate <=> 15-cis-Phytoene. Prephytoene diphosphate <=> Diphosphate + 15-cis-Phytoene (R04218, EC 2.5.1.32). Catalysed by 15-cis-phytoene synthase: G5V58_16735.
Acetyl-CoA <=> Acetoacetyl-CoA. 2 Acetyl-CoA <=> CoA + Acetoacetyl-CoA (R00238, EC 2.3.1.16, 2.3.1.9). Catalysed by acetyl-CoA C-acetyltransferase: G5V58_04555, G5V58_09175, G5V58_09840, G5V58_09910, G5V58_09980, G5V58_14335, G5V58_19080, G5V58_22090; acetyl-CoA acyltransferase: G5V58_09840, G5V58_09910, G5V58_19080, G5V58_19185, G5V58_22635.
Chorismate <=> 2-Amino-2-deoxyisochorismate. 2-Amino-2-deoxyisochorismate + L-Glutamate <=> Chorismate + L-Glutamine (R08956, EC 2.6.1.86). Catalysed by 2-amino-4-deoxychorismate synthase: G5V58_23605.
Glycolate + Oxygen <=> Glyoxylate + Hydrogen peroxide (R00475, EC 1.1.3.15). Catalysed by glycolate dehydrogenase FAD-linked subunit: G5V58_00065.
Hydrogen peroxide <=> Oxygen. 2 Hydrogen peroxide <=> Oxygen + 2 H2O (R00009, EC 1.11.1.6). Catalysed by catalase: G5V58_03590, G5V58_11770.
Glyoxylate + L-Glutamate <=> 2-Oxoglutarate + Glycine. Glycine + 2-Oxoglutarate <=> Glyoxylate + L-Glutamate (R00372, EC 2.6.1.-). Catalysed by 2-aminoadipate transaminase: G5V58_22840.
Glycine <=> L-Serine. 5,10-Methylenetetrahydrofolate + Glycine + H2O <=> Tetrahydrofolate + L-Serine (R00945, EC 2.1.2.1). Catalysed by glycine hydroxymethyltransferase: G5V58_13010.
Glycine <=> Ammonia. Glycine + Tetrahydrofolate + NAD+ <=> 5,10-Methylenetetrahydrofolate + Ammonia + CO2 + NADH + H+ (R01221, EC 1.4.1.27). Catalysed by glycine cleavage system P protein (glycine dehydrogenase): gcvP (G5V58_11400); glycine cleavage system P protein (glycine dehydrogenase) subunit 1: G5V58_03880; glycine cleavage system P protein (glycine dehydrogenase) subunit 2: G5V58_03885; dihydrolipoyl dehydrogenase: lpdA (G5V58_13290), lpdA (G5V58_16115); glycine cleavage system T protein (aminomethyltransferase): gcvT (G5V58_13275), G5V58_18070; glycine cleavage system H protein: gcvH (G5V58_11425).
2-Methoxy-6-all-trans-polyprenyl-1,4-benzoquinol <=> 5-Methoxy-2-methyl-3-(all-trans-polyprenyl)benzene-1,4-diol. S-Adenosyl-L-methionine + 2-Methoxy-6-all-trans-polyprenyl-1,4-benzoquinol <=> S-Adenosyl-L-homocysteine + 5-Methoxy-2-methyl-3-(all-trans-polyprenyl)benzene-1,4-diol (R09737, EC 2.1.1.201). Catalysed by demethylmenaquinone methyltransferase / 2-methoxy-6-polyprenyl-1,4-benzoquinol methylase: G5V58_25305.
D-Fructose 6-phosphate <=> D-Mannose 6-phosphate. D-Mannose 6-phosphate <=> D-Fructose 6-phosphate (R00772, EC 5.3.1.8). Catalysed by mannose-6-phosphate isomerase: G5V58_11810, G5V58_20105.
D-Mannose 6-phosphate <=> D-Mannose 1-phosphate (R01818, EC 5.4.2.8). Catalysed by phosphomannomutase: G5V58_15730, G5V58_16160.
Indoleglycerol phosphate <=> Indole. Indoleglycerol phosphate <=> Indole + D-Glyceraldehyde 3-phosphate (R02340, EC 4.2.1.20). Catalysed by tryptophan synthase alpha chain: G5V58_07380; tryptophan synthase beta chain: trpB.
L-Methionine <=> S-Adenosyl-L-methionine. Orthophosphate + Diphosphate + S-Adenosyl-L-methionine <=> ATP + L-Methionine + H2O (R00177, EC 2.5.1.6). Catalysed by S-adenosylmethionine synthetase: G5V58_12490.
Fe-coproporphyrin III <=> Heme. Fe-coproporphyrin III + 2 Hydrogen peroxide <=> Heme + 2 CO2 + 4 H2O (R11522, EC 1.3.98.5). Catalysed by hydrogen peroxide-dependent heme synthase: G5V58_01450.
L-Arogenate <=> L-Phenylalanine. L-Arogenate <=> L-Phenylalanine + H2O + CO2 (R00691, EC 4.2.1.51). Catalysed by prephenate dehydratase: G5V58_23550.
Glucosyl-4,4'-diaponeurosporenoate <=> Staphyloxanthin (R07656, EC 2.3.1.-). Catalysed by glycosyl-4,4'-diaponeurosporenoate acyltransferase: G5V58_13850.
trans,trans-Farnesyl diphosphate <=> di-trans,poly-cis-Undecaprenyl diphosphate. trans,trans-Farnesyl diphosphate + 8 Isopentenyl diphosphate <=> di-trans,poly-cis-Undecaprenyl diphosphate + 8 Diphosphate (R06447, EC 2.5.1.31). Catalysed by undecaprenyl diphosphate synthase: G5V58_08130.
Lanosterol <=> 4,4-Dimethyl-5alpha-cholesta-8,14,24-trien-3beta-ol. Lanosterol + 6 Reduced ferredoxin + 6 H+ + 3 Oxygen <=> 4,4-Dimethyl-5alpha-cholesta-8,14,24-trien-3beta-ol + Formate + 6 Oxidized ferredoxin + 4 H2O (R12323, EC 1.14.15.36). Catalysed by sterol 14alpha-demethylase: G5V58_09230.
Acyl-carrier protein + Malonyl-CoA <=> Malonyl-[acyl-carrier protein]. Malonyl-CoA + Acyl-carrier protein <=> CoA + Malonyl-[acyl-carrier protein] (R01626, EC 2.3.1.39). Catalysed by [acyl-carrier-protein] S-malonyltransferase: G5V58_08315.
Ultra-long-chain mono-unsaturated trans-2-enoyl-[acyl-carrier protein] <=> Ultra-long-chain mono-unsaturated acyl-[acyl-carrier protein]. Ultra-long-chain mono-unsaturated acyl-[acyl-carrier protein] + NAD+ <=> Ultra-long-chain mono-unsaturated trans-2-enoyl-[acyl-carrier protein] + NADH + H+ (R13269, EC 1.3.1.118). Catalysed by meromycolic acid enoyl-[acyl-carrier protein] reductase: fabI (G5V58_10490).
Ultra-long-chain di-unsaturated trans-2-enoyl-[acyl-carrier protein] <=> Ultra-long-chain di-unsaturated acyl-[acyl-carrier protein]. Ultra-long-chain di-unsaturated acyl-[acyl-carrier protein] + NAD+ <=> Ultra-long-chain di-unsaturated trans-2-enoyl-[acyl-carrier protein] + NADH + H+ (R13273, EC 1.3.1.118). Catalysed by meromycolic acid enoyl-[acyl-carrier protein] reductase: fabI.
Acetyl-CoA <=> Malonyl-CoA. ATP + Acetyl-CoA + HCO3- <=> ADP + Orthophosphate + Malonyl-CoA (R00742, EC 6.4.1.2). Catalysed by acetyl-CoA/propionyl-CoA/long-chain acyl-CoA carboxylase, biotin carboxylase, biotin carboxyl carrier protein: G5V58_16035, G5V58_23430; acetyl-CoA/propionyl-CoA carboxylase carboxyl transferase subunit: G5V58_08295.
Acetaldehyde <=> Acetate. Acetaldehyde + NAD+ + H2O <=> Acetate + NADH + H+ (R00710, EC 1.2.1.3). Catalysed by aldehyde dehydrogenase (NAD+): G5V58_02705, G5V58_09245, G5V58_16190.
Acetate <=> Acetyl-CoA. ATP + Acetate + CoA <=> AMP + Diphosphate + Acetyl-CoA (R00235, EC 6.2.1.1). Catalysed by acetyl-CoA synthetase: acs (G5V58_20945).
Propanoyl-CoA + Acetyl-CoA <=> 2-Methylacetoacetyl-CoA. Propanoyl-CoA + Acetyl-CoA <=> CoA + 2-Methylacetoacetyl-CoA (R00927, EC 2.3.1.16). Catalysed by acetyl-CoA acyltransferase: G5V58_09840, G5V58_09910, G5V58_19080, G5V58_19185, G5V58_22635.
cis-beta-D-Glucosyl-2-hydroxycinnamate <=> cis-2-Hydroxycinnamate. cis-beta-D-Glucosyl-2-hydroxycinnamate + H2O <=> cis-2-Hydroxycinnamate + D-Glucose (R04998, EC 3.2.1.21). Catalysed by beta-glucosidase: G5V58_01750, G5V58_05825; beta-glucosidase: G5V58_18485, G5V58_22225.
Malonyl-CoA <=> Dodecanoyl-[acyl-carrier protein]. Malonyl-CoA + Acetyl-CoA <=> Dodecanoyl-[acyl-carrier protein] (R11671). Catalysed by 3-oxoacyl-[acyl-carrier protein] reductase: G5V58_03305, G5V58_03800, G5V58_03810, G5V58_09170, G5V58_09830, G5V58_10455, G5V58_10485, G5V58_10825, G5V58_12420, G5V58_13960, G5V58_25095; [acyl-carrier-protein] S-malonyltransferase: G5V58_08315.
Pyruvate <=> Phosphoenolpyruvate. ATP + Pyruvate + H2O <=> AMP + Phosphoenolpyruvate + Orthophosphate (R00199, EC 2.7.9.2). Catalysed by pyruvate, water dikinase: ppsA (G5V58_13775).
Pyruvate <=> Phosphoenolpyruvate. ATP + Pyruvate <=> ADP + Phosphoenolpyruvate (R00200, EC 2.7.1.40). Catalysed by pyruvate kinase: pyk (G5V58_07405).
Pyruvate <=> Acetyl-CoA. Pyruvate + CoA + NAD+ <=> Acetyl-CoA + CO2 + NADH + H+ (R00209, EC 1.2.1.104). Catalysed by pyruvate dehydrogenase E1 component: aceE (G5V58_08335); dihydrolipoyl dehydrogenase: lpdA.
Pyruvate <=> Acetyl-CoA. 2 Reduced ferredoxin + Acetyl-CoA + CO2 + 2 H+ <=> 2 Oxidized ferredoxin + Pyruvate + CoA (R01196, EC 1.2.7.11). Catalysed by 2-oxoglutarate/2-oxoacid ferredoxin oxidoreductase subunit alpha: G5V58_19315, G5V58_22015, G5V58_25405; 2-oxoglutarate/2-oxoacid ferredoxin oxidoreductase subunit beta: G5V58_19320, G5V58_22010, G5V58_25400.
Oxaloacetate <=> Phosphoenolpyruvate. GTP + Oxaloacetate <=> GDP + Phosphoenolpyruvate + CO2 (R00431, EC 4.1.1.32). Catalysed by phosphoenolpyruvate carboxykinase (GTP): G5V58_21680.
Oxaloacetate <=> Phosphoenolpyruvate. ITP + Oxaloacetate <=> IDP + Phosphoenolpyruvate + CO2 (R00726, EC 4.1.1.32). Catalysed by phosphoenolpyruvate carboxykinase (GTP): G5V58_21680.
Sinapyl alcohol <=> Syringyl lignin (R03919, EC 1.11.1.21). Catalysed by catalase-peroxidase: katG (G5V58_10750).
Dopamine <=> 3,4-Dihydroxyphenylacetaldehyde. Dopamine + H2O + Oxygen <=> 3,4-Dihydroxyphenylacetaldehyde + Ammonia + Hydrogen peroxide (R04300, EC 1.4.3.4). Catalysed by monoamine oxidase: G5V58_18670.
(S)-4-Hydroxymandelate <=> 4-Hydroxyphenylglyoxylate. (S)-4-Hydroxymandelate + Oxygen <=> 4-Hydroxyphenylglyoxylate + Hydrogen peroxide (R06633, EC 1.1.3.46). Catalysed by 4-hydroxymandelate oxidase: G5V58_08260.
L-Tyrosine <=> 3-(4-Hydroxyphenyl)pyruvate. L-Tyrosine + 2-Oxoglutarate <=> 3-(4-Hydroxyphenyl)pyruvate + L-Glutamate (R00734, EC 2.6.1.9). Catalysed by histidinol-phosphate aminotransferase: G5V58_07280, hisC.
Coniferyl alcohol <=> Guaiacyl lignin (R02596, EC 1.11.1.21). Catalysed by catalase-peroxidase: katG.
4-Coumaryl alcohol <=> p-Hydroxyphenyl lignin (R04007, EC 1.11.1.21). Catalysed by catalase-peroxidase: katG.
Isopentenyl diphosphate + Geranyl diphosphate <=> 2-cis,6-trans-Farnesyl diphosphate. Geranyl diphosphate + Isopentenyl diphosphate <=> 2-cis,6-trans-Farnesyl diphosphate + Diphosphate (R08528, EC 2.5.1.68). Catalysed by short-chain Z-isoprenyl diphosphate synthase: G5V58_17405.
Dimethylallyl diphosphate <=> tRNA containing 6-isopentenyladenosine. Dimethylallyl diphosphate + tRNA adenine <=> Diphosphate + tRNA containing 6-isopentenyladenosine (R01122, EC 2.5.1.75). Catalysed by tRNA dimethylallyltransferase: miaA (G5V58_00840).
Dimethylallyl diphosphate <=> 1-Hydroxy-2-methyl-2-butenyl 4-diphosphate. Dimethylallyl diphosphate + 2 Oxidized ferredoxin + H2O <=> 1-Hydroxy-2-methyl-2-butenyl 4-diphosphate + 2 Reduced ferredoxin + 2 H+ (R08210, EC 1.17.7.4). Catalysed by 4-hydroxy-3-methylbut-2-en-1-yl diphosphate reductase: G5V58_17245.
Menaquinone <=> Menaquinol. Menaquinone + H+ + NADH <=> Menaquinol + NAD+ (R02964, EC 1.6.5.2). Catalysed by NAD(P)H dehydrogenase (quinone): G5V58_03185; NAD(P)H dehydrogenase (quinone): wrbA (G5V58_05165); NAD(P)H dehydrogenase (quinone): G5V58_00330, G5V58_15325, G5V58_25225.
6-Amino-6-deoxyfutalosine <=> Futalosine. 6-Amino-6-deoxyfutalosine + H2O <=> Futalosine + Ammonia (R10695, EC 3.5.4.40). Catalysed by aminodeoxyfutalosine deaminase: G5V58_04205.
Isochorismate <=> Salicylate. Isochorismate <=> Salicylate + Pyruvate (R06602, EC 4.2.99.21). Catalysed by isochorismate pyruvate lyase: G5V58_05375.
Phylloquinol <=> Phylloquinone. Phylloquinone + NADH + H+ <=> Phylloquinol + NAD+ (R03816, EC 1.6.5.2). Catalysed by NAD(P)H dehydrogenase (quinone): G5V58_03185; NAD(P)H dehydrogenase (quinone): wrbA; NAD(P)H dehydrogenase (quinone): G5V58_00330, G5V58_15325, G5V58_25225.
L-Valine <=> 3-Methyl-2-oxobutanoic acid. L-Valine + H2O + NAD+ <=> 3-Methyl-2-oxobutanoic acid + Ammonia + NADH + H+ (R01434, EC 1.4.1.23). Catalysed by valine dehydrogenase (NAD+): G5V58_24920.
2-Oxoglutarate <=> Succinyl-CoA. 2 Reduced ferredoxin + Succinyl-CoA + CO2 + 2 H+ <=> 2 Oxidized ferredoxin + 2-Oxoglutarate + CoA (R01197, EC 1.2.7.11, 1.2.7.3). Catalysed by 2-oxoglutarate/2-oxoacid ferredoxin oxidoreductase subunit alpha: G5V58_19315, G5V58_22015, G5V58_25405; 2-oxoglutarate/2-oxoacid ferredoxin oxidoreductase subunit beta: G5V58_19320, G5V58_22010, G5V58_25400; 2-oxoglutarate ferredoxin oxidoreductase subunit delta: G5V58_22000; 2-oxoglutarate ferredoxin oxidoreductase subunit gamma: G5V58_22020.
2-Oxoglutarate <=> Succinyl-CoA. 2-Oxoglutarate + CoA + NAD+ <=> Succinyl-CoA + CO2 + NADH + H+ (R08549, EC 1.2.1.105). Catalysed by dihydrolipoyl dehydrogenase: lpdA; multifunctional 2-oxoglutarate metabolism enzyme: G5V58_14730.
L-Glutamate <=> 2-Oxoglutarate. 2 L-Glutamate + NADP+ <=> L-Glutamine + 2-Oxoglutarate + NADPH + H+ (R00114, EC 1.4.1.13). Catalysed by glutamate synthase (NADPH) large chain: gltB (G5V58_07395); glutamate synthase (NADPH) small chain: G5V58_07400.
L-Glutamate <=> L-Glutamyl 5-phosphate. ATP + L-Glutamate <=> ADP + L-Glutamyl 5-phosphate (R00239, EC 2.7.2.11). Catalysed by glutamate 5-kinase: G5V58_05060.
L-Glutamate <=> N-Acetyl-L-glutamate. Acetyl-CoA + L-Glutamate <=> CoA + N-Acetyl-L-glutamate (R00259, EC 2.3.1.1). Catalysed by glutamate N-acetyltransferase / amino-acid N-acetyltransferase: argJ (G5V58_12220); N-acetylglutamate synthase: G5V58_17040.
N-Acetyl-L-glutamate <=> N-Acetyl-L-glutamate 5-phosphate. ATP + N-Acetyl-L-glutamate <=> ADP + N-Acetyl-L-glutamate 5-phosphate (R02649, EC 2.7.2.8). Catalysed by acetylglutamate kinase: argB (G5V58_12215).
Uroporphyrinogen I <=> Coproporphyrinogen I. Uroporphyrinogen I <=> Coproporphyrinogen I + 4 CO2 (R04972, EC 4.1.1.37). Catalysed by uroporphyrinogen decarboxylase: hemE.
Coproporphyrinogen III <=> Coproporphyrin III. Coproporphyrinogen III + 3 Oxygen <=> Coproporphyrin III + 3 Hydrogen peroxide (R04178, EC 1.3.3.15). Catalysed by protoporphyrinogen/coproporphyrinogen III oxidase: hemG.
Protoporphyrin <=> Magnesium protoporphyrin. ATP + Protoporphyrin + Magnesium cation + H2O <=> ADP + Orthophosphate + Magnesium protoporphyrin + 2 H+ (R03877, EC 6.6.1.1). Catalysed by magnesium chelatase subunit D: G5V58_13440; magnesium chelatase subunit I: G5V58_17660.
Heme <=> Heme O. Heme + H2O + trans,trans-Farnesyl diphosphate <=> Heme O + Diphosphate (R07411, EC 2.5.1.141). Catalysed by heme o synthase: G5V58_10285.
Heme O <=> Heme A. Heme O + H2O + 2 Acceptor <=> Heme A + 2 Reduced acceptor (R07412, EC 1.17.99.9). Catalysed by heme a synthase: G5V58_10330.
Heme <=> Biliverdin. Heme + 6 Reduced ferredoxin + 3 Oxygen + 6 H+ <=> Biliverdin + Fe2+ + CO + 6 Oxidized ferredoxin + 3 H2O (R11579, EC 1.14.15.20). Catalysed by heme oxygenase (biliverdin-producing, ferredoxin): G5V58_05160.
3-Phospho-D-glycerate <=> 3-Phospho-D-glyceroyl phosphate. ATP + 3-Phospho-D-glycerate <=> ADP + 3-Phospho-D-glyceroyl phosphate (R01512, EC 2.7.2.3). Catalysed by phosphoglycerate kinase: G5V58_10210.
3-Phospho-D-glycerate <=> 3-Phosphonooxypyruvate. 3-Phospho-D-glycerate + NAD+ <=> 3-Phosphonooxypyruvate + NADH + H+ (R01513, EC 1.1.1.95). Catalysed by D-3-phosphoglycerate dehydrogenase / 2-oxoglutarate reductase: G5V58_05370, G5V58_06005, serA (G5V58_18170).
L-Serine <=> Pyruvate. L-Serine <=> Pyruvate + Ammonia (R00220, EC 4.3.1.19). Catalysed by threonine dehydratase: G5V58_17545.
L-Serine <=> O-Phospho-L-serine. O-Phospho-L-serine + H2O <=> L-Serine + Orthophosphate (R00582, EC 3.1.3.3). Catalysed by phosphoserine phosphatase: serB (G5V58_10520).
O-Phospho-L-serine <=> 3-Phosphonooxypyruvate. O-Phospho-L-serine + 2-Oxoglutarate <=> 3-Phosphonooxypyruvate + L-Glutamate (R04173, EC 2.6.1.52). Catalysed by phosphoserine aminotransferase: G5V58_00360.
L-Serine <=> L-Cysteine. L-Serine + Hydrogen sulfide <=> L-Cysteine + H2O (R00891, EC 4.2.1.22). Catalysed by cystathionine beta-synthase: G5V58_17705.
L-Serine <=> L-Cystathionine. L-Serine + L-Homocysteine <=> L-Cystathionine + H2O (R01290, EC 4.2.1.22). Catalysed by cystathionine beta-synthase: G5V58_17705.
L-Cystathionine <=> L-Homocysteine. L-Cystathionine + H2O <=> L-Homocysteine + Ammonia + Pyruvate (R01286, EC 4.4.1.13). Catalysed by cysteine-S-conjugate beta-lyase: G5V58_22180.
L-Homocysteine <=> L-Methionine. 5-Methyltetrahydrofolate + L-Homocysteine <=> Tetrahydrofolate + L-Methionine (R00946, EC 2.1.1.13). Catalysed by 5-methyltetrahydrofolate--homocysteine methyltransferase: G5V58_04180, metH (G5V58_10895), G5V58_23195.
2-(2'-Methylthio)ethylmalic acid <=> 3-(2'-Methylthio)ethylmalic acid (R08620, EC 4.2.1.170). Catalysed by 3-isopropylmalate/(R)-2-methylmalate dehydratase large subunit: leuC.
2-Oxo-5-methylthiopentanoic acid <=> Homomethionine. 2-Oxo-5-methylthiopentanoic acid + L-Amino acid <=> Homomethionine + 2-Oxo acid (R08622, EC 2.6.1.-). Catalysed by branched-chain amino acid aminotransferase: G5V58_05405, G5V58_12930, G5V58_25280.
D-Glycerate <=> 2-Phospho-D-glycerate. D-Glycerate + ATP <=> 2-Phospho-D-glycerate + ADP (R08572, EC 2.7.1.165). Catalysed by glycerate 2-kinase: G5V58_06685, G5V58_22490.
2-Phospho-D-glycerate <=> Phosphoenolpyruvate. 2-Phospho-D-glycerate <=> Phosphoenolpyruvate + H2O (R00658, EC 4.2.1.11). Catalysed by enolase 1/2/3: eno (G5V58_17790).
2-Phospho-D-glycerate <=> 3-Phospho-D-glycerate (R01518, EC 5.4.2.11). Catalysed by 2,3-bisphosphoglycerate-dependent phosphoglycerate mutase: G5V58_18910; 2,3-bisphosphoglycerate-dependent phosphoglycerate mutase: G5V58_13470.
Ammonia <=> Carbamoyl phosphate. ATP + Ammonia + HCO3- <=> ADP + Carbamoyl phosphate + H2O (R00150, EC 2.7.2.2). Catalysed by carbamate kinase: G5V58_15300.
Ammonia <=> L-Glutamine. L-Glutamine + H2O <=> L-Glutamate + Ammonia (R00256, EC 3.5.1.2, 6.3.5.5). Catalysed by carbamoyl-phosphate synthase large subunit: carB; carbamoyl-phosphate synthase small subunit: carA; phosphoribosylformylglycinamidine synthase subunit PurQ / glutaminase: purQ (G5V58_24785).
L-Proline <=> (S)-1-Pyrroline-5-carboxylate. L-Proline + NAD+ <=> (S)-1-Pyrroline-5-carboxylate + NADH + H+ (R01248, EC 1.5.1.2). Catalysed by pyrroline-5-carboxylate reductase: G5V58_10010, proC (G5V58_20025).
L-Proline <=> (S)-1-Pyrroline-5-carboxylate. L-Proline + NADP+ <=> (S)-1-Pyrroline-5-carboxylate + NADPH + H+ (R01251, EC 1.5.1.2). Catalysed by pyrroline-5-carboxylate reductase: G5V58_10010, proC.
L-Proline <=> (S)-1-Pyrroline-5-carboxylate. L-Proline + Quinone <=> (S)-1-Pyrroline-5-carboxylate + Hydroquinone (R01253, EC 1.5.5.2). Catalysed by proline dehydrogenase: G5V58_20030.
ATP + Glycerol <=> ADP + sn-Glycerol 3-phosphate (R00847, EC 2.7.1.30). Catalysed by glycerol kinase: glpK (G5V58_06985).
Links sn-Glycerol 3-phosphate and Glycerol. sn-Glycerol 3-phosphate + H2O <=> Glycerol + Orthophosphate (R00841, EC 3.1.3.21). Catalysed by glycerol-1-phosphatase: G5V58_12150.
Links 1-Acylglycerol and Glycerol. 1-Acylglycerol + H2O <=> Glycerol + Fatty acid (R01351, EC 3.1.1.23). Catalysed by acylglycerol lipase: G5V58_19805.
Links D-Glyceraldehyde and D-Glycerate. D-Glyceraldehyde + NAD+ + H2O <=> D-Glycerate + NADH + H+ (R01752, EC 1.2.1.3). Catalysed by aldehyde dehydrogenase (NAD+): G5V58_02705, G5V58_09245, G5V58_16190.
Links Triacylglycerol and 1,2-Diacyl-sn-glycerol. Triacylglycerol + H2O <=> 1,2-Diacyl-sn-glycerol + Fatty acid (R02250, EC 3.1.1.3). Catalysed by triacylglycerol lipase: G5V58_08630, G5V58_17290.
Phosphatidate <=> CDP-diacylglycerol. CTP + Phosphatidate <=> Diphosphate + CDP-diacylglycerol (R01799, EC 2.7.7.41). Catalysed by phosphatidate cytidylyltransferase: G5V58_05950.
CDP-diacylglycerol <=> Phosphatidylcholine. CDP-diacylglycerol + Choline <=> CMP + Phosphatidylcholine (R05794, EC 2.7.8.24). Catalysed by phosphatidylcholine synthase: G5V58_17195.
Phosphatidate <=> 1-Acyl-sn-glycerol 3-phosphate. Phosphatidate + CoA <=> 1-Acyl-sn-glycerol 3-phosphate + Acyl-CoA (R02241, EC 2.3.1.51). Catalysed by 1-acyl-sn-glycerol-3-phosphate acyltransferase: G5V58_06940, G5V58_08385, G5V58_15250.
Phosphatidylcholine <=> 1,2-Diacyl-sn-glycerol. Phosphatidylcholine + H2O <=> 1,2-Diacyl-sn-glycerol + Choline phosphate (R01312, EC 3.1.4.3). Catalysed by phospholipase C: G5V58_02445.
1,2-Diacyl-sn-glycerol <=> Phosphatidate. ATP + 1,2-Diacyl-sn-glycerol <=> ADP + Phosphatidate (R02240, EC 2.7.1.107). Catalysed by diacylglycerol kinase (ATP): G5V58_20435, G5V58_22240.
Links Triacylglycerol and 1,2-Diacyl-sn-glycerol. Triacylglycerol + CoA <=> 1,2-Diacyl-sn-glycerol + Acyl-CoA (R02251, EC 2.3.1.20). Catalysed by wax synthase / diacylglycerol O-acyltransferase: G5V58_01185, G5V58_09625, G5V58_16840.
Phosphatidylethanolamine <=> 1,2-Diacyl-sn-glycerol. Phosphatidylethanolamine + H2O <=> 1,2-Diacyl-sn-glycerol + Ethanolamine phosphate (R02052, EC 3.1.4.3). Catalysed by phospholipase C: G5V58_02445.
ADP <=> ATP. ATP + NDP <=> ADP + Nucleoside triphosphate (R00331, EC 2.7.4.6). Catalysed by nucleoside-diphosphate kinase: ndk (G5V58_04930).
L-Ornithine <=> L-Glutamate 5-semialdehyde. L-Ornithine + 2-Oxoglutarate <=> L-Glutamate 5-semialdehyde + L-Glutamate (R00667, EC 2.6.1.13). Catalysed by ornithine--oxo-acid transaminase: rocD (G5V58_01275).
L-Glutamate 5-semialdehyde <=> L-Glutamyl 5-phosphate. L-Glutamate 5-semialdehyde + Orthophosphate + NADP+ <=> L-Glutamyl 5-phosphate + NADPH + H+ (R03313, EC 1.2.1.41). Catalysed by glutamate-5-semialdehyde dehydrogenase: G5V58_14180.
N-Acetyl-L-glutamate 5-semialdehyde <=> N-Acetyl-L-glutamate 5-phosphate. N-Acetyl-L-glutamate 5-semialdehyde + Orthophosphate + NADP+ <=> N-Acetyl-L-glutamate 5-phosphate + NADPH + H+ (R03443, EC 1.2.1.38). Catalysed by N-acetyl-gamma-glutamyl-phosphate reductase: G5V58_12230.
sn-Glycerol 3-phosphate <=> Glycerone phosphate. sn-Glycerol 3-phosphate + NAD+ <=> Glycerone phosphate + NADH + H+ (R00842, EC 1.1.1.94). Catalysed by glycerol-3-phosphate dehydrogenase (NAD(P)+): G5V58_05630.
